Path2Models BMID000000142170: Tropane, piperidine and pyridine alkaloid biosynthesis
Organism: Clostridium stercorarium subsp. stercorarium (strain ATCC 35414 / DSM 8532 / NCIMB 11754)
2 reactions and 2 genes.
The model assigns no subsystems; reactions are grouped by the KEGG pathway of their KEGG reaction, so a group may be only a fragment of its pathway. Arrows are two-way because the pipeline did not curate directions.

1. L-Phenylalanine:2-oxoglutarate aminotransferase, EC 2.6.1.1, 2.6.1.24, 2.6.1.42, 2.6.1.5, 2.6.1.57, 2.6.1.58, 2.6.1.60, 2.6.1.7, 2.6.1.9
   2-oxoglutarate + L-phenylalanine ⇌ keto-phenylpyruvate + L-glutamate  (intracellular)
   Genes: Cst_c02760 or Cst_c24810
   KEGG R00694

2. L-phenylalanine:pyruvate aminotransferase, EC 2.6.1.58
   pyruvate + L-phenylalanine ⇌ keto-phenylpyruvate + L-alanine zwitterion  (intracellular)
   Genes: Cst_c02760 or Cst_c24810
   KEGG R00692

Genes: Cst_c02760, Cst_c24810